Pathway: Microbial metabolism in diverse environments - Brachyspira pilosicoli B2904
KEGG pathway bpj01120
Organism: Brachyspira pilosicoli B2904 (Prokaryotes > Bacteria > Spirochaetota > Brachyspira)
The steps and any description are KEGG's general ones. This genome's genes are matched to them by orthology.
Class: Pathway map

Pentose phosphate pathway, non-oxidative phase, fructose-6P => ribose-5P (module M00007, complete in this genome):
(1) D-Fructose 6-phosphate + D-Glyceraldehyde 3-phosphate <=> D-Erythrose 4-phosphate + D-Xylulose 5-phosphate (R01067, EC 2.2.1.1). Catalysed by transketolase: B2904_orf252, B2904_orf253.
(2) D-Erythrose 4-phosphate + D-Fructose 6-phosphate <=> Sedoheptulose 7-phosphate + D-Glyceraldehyde 3-phosphate. Sedoheptulose 7-phosphate + D-Glyceraldehyde 3-phosphate <=> D-Erythrose 4-phosphate + D-Fructose 6-phosphate (R08575, EC 2.2.1.2). Catalysed by transaldolase: tal (B2904_orf244).
(3) Sedoheptulose 7-phosphate + D-Glyceraldehyde 3-phosphate <=> D-Ribose 5-phosphate + D-Xylulose 5-phosphate (R01641, EC 2.2.1.1). Catalysed by transketolase: B2904_orf252, B2904_orf253.
(4) D-Xylulose 5-phosphate <=> D-Ribulose 5-phosphate. D-Ribulose 5-phosphate <=> D-Xylulose 5-phosphate (R01529, EC 5.1.3.1). Catalysed by ribulose-phosphate 3-epimerase: B2904_orf1624.
(5) D-Ribulose 5-phosphate <=> D-Ribose 5-phosphate. D-Ribose 5-phosphate <=> D-Ribulose 5-phosphate (R01056, EC 5.3.1.6). Catalysed by ribose 5-phosphate isomerase B: rplB (B2904_orf1477).

Ascorbate degradation, ascorbate => D-xylulose-5P (module M00550, complete in this genome):
(1) Ascorbate <=> L-Ascorbate 6-phosphate. Protein N(pi)-phospho-L-histidine + Ascorbate <=> Protein histidine + L-Ascorbate 6-phosphate (R07671, EC 2.7.1.194). Catalysed by ascorbate PTS system EIIA or EIIAB component: B2904_orf1026, B2904_orf254; ascorbate PTS system EIIB component: B2904_orf1022, B2904_orf1805, B2904_orf250, B2904_orf255; ascorbate PTS system EIIC component: B2904_orf1023, B2904_orf251, B2904_orf256.
(2) L-Ascorbate 6-phosphate <=> 3-Dehydro-L-gulonate 6-phosphate. L-Ascorbate 6-phosphate + H2O <=> 3-Dehydro-L-gulonate 6-phosphate (R07677, EC 3.1.1.-). Catalysed by L-ascorbate 6-phosphate lactonase: B2904_orf1024.
(3) 3-Dehydro-L-gulonate 6-phosphate <=> L-Xylulose 5-phosphate. 3-Dehydro-L-gulonate 6-phosphate + H+ <=> L-Xylulose 5-phosphate + CO2 (R07125, EC 4.1.1.85). Catalysed by 3-dehydro-L-gulonate-6-phosphate decarboxylase: B2904_orf1019.
(4) L-Xylulose 5-phosphate <=> L-Ribulose 5-phosphate. L-Ribulose 5-phosphate <=> L-Xylulose 5-phosphate (R03244, EC 5.1.3.22). Catalysed by L-ribulose-5-phosphate 3-epimerase: B2904_orf1021.
(5) L-Ribulose 5-phosphate <=> D-Xylulose 5-phosphate (R05850, EC 5.1.3.4). Catalysed by L-ribulose-5-phosphate 4-epimerase: B2904_orf1020.

Phosphate acetyltransferase-acetate kinase pathway, acetyl-CoA => acetate (module M00579, complete in this genome):
(1) Acetyl-CoA <=> Acetyl phosphate. Acetyl-CoA + Orthophosphate <=> CoA + Acetyl phosphate (R00230, EC 2.3.1.8). Catalysed by phosphate acetyltransferase: B2904_orf1092.
(2) Acetyl phosphate <=> Acetate. ATP + Acetate <=> ADP + Acetyl phosphate (R00315, EC 2.7.2.1). Catalysed by acetate kinase: ackA (B2904_orf1365).

CAM (Crassulacean acid metabolism), light (module M00169, complete in this genome):
(1) (S)-Malate <=> Pyruvate + CO2. (S)-Malate + NADP+ <=> Pyruvate + CO2 + NADPH + H+ (R00216, EC 1.1.1.40). Catalysed by malate dehydrogenase (oxaloacetate-decarboxylating)(NADP+): mdh (B2904_orf2281).
(2) Pyruvate <=> Phosphoenolpyruvate. ATP + Pyruvate + Orthophosphate <=> AMP + Phosphoenolpyruvate + Diphosphate (R00206, EC 2.7.9.1). Catalysed by pyruvate, orthophosphate dikinase: ppsA1 (B2904_orf475).

Reductive pentose phosphate cycle (Calvin cycle) (module M00165, partly present):
(1) CO2 + D-Ribulose 1,5-bisphosphate <=> 3-Phospho-D-glycerate. Reaction R00024. No gene is listed for this step.
(2) 3-Phospho-D-glycerate <=> 3-Phospho-D-glyceroyl phosphate. ATP + 3-Phospho-D-glycerate <=> ADP + 3-Phospho-D-glyceroyl phosphate (R01512, EC 2.7.2.3). Catalysed by phosphoglycerate kinase: pgk (B2904_orf987).
(3) 3-Phospho-D-glyceroyl phosphate <=> D-Glyceraldehyde 3-phosphate. D-Glyceraldehyde 3-phosphate + Orthophosphate + NAD+ <=> 3-Phospho-D-glyceroyl phosphate + NADH + H+ (R01061, EC 1.2.1.12). Catalysed by glyceraldehyde 3-phosphate dehydrogenase (phosphorylating): B2904_orf988.
(4) D-Glyceraldehyde 3-phosphate <=> Glycerone phosphate (R01015, EC 5.3.1.1). Catalysed by triosephosphate isomerase (TIM): B2904_orf2027.
(5) D-Glyceraldehyde 3-phosphate + Glycerone phosphate <=> D-Fructose 1,6-bisphosphate. D-Fructose 1,6-bisphosphate <=> Glycerone phosphate + D-Glyceraldehyde 3-phosphate (R01068, EC 4.1.2.13). Catalysed by fructose-bisphosphate aldolase, class II: B2904_orf2361, fbaA (B2904_orf262).
(6) D-Fructose 1,6-bisphosphate <=> D-Fructose 6-phosphate. D-Fructose 1,6-bisphosphate + H2O <=> D-Fructose 6-phosphate + Orthophosphate (R00762, EC 3.1.3.11). Catalysed by fructose-1,6-bisphosphatase III: B2904_orf497.
(7) D-Fructose 6-phosphate + D-Glyceraldehyde 3-phosphate <=> D-Erythrose 4-phosphate + D-Xylulose 5-phosphate. Reaction R01067 (B2904_orf252, B2904_orf253), as in step 1 of module M00007.
(8) D-Erythrose 4-phosphate + Glycerone phosphate <=> Sedoheptulose 1,7-bisphosphate. Sedoheptulose 1,7-bisphosphate <=> Glycerone phosphate + D-Erythrose 4-phosphate (R01829, EC 4.1.2.13). Catalysed by fructose-bisphosphate aldolase, class II: B2904_orf2361, fbaA.
(9) From the product of step 7: D-Erythrose 4-phosphate + D-Fructose 6-phosphate <=> Sedoheptulose 7-phosphate + D-Glyceraldehyde 3-phosphate. Reaction R08575 (tal), as in step 2 of module M00007.
(10) From the product of step 8: Sedoheptulose 1,7-bisphosphate <=> Sedoheptulose 7-phosphate. Reaction R01845. No gene is listed for this step.
(11) Sedoheptulose 7-phosphate + D-Glyceraldehyde 3-phosphate <=> D-Ribose 5-phosphate + D-Xylulose 5-phosphate. Reaction R01641 (B2904_orf252, B2904_orf253), as in step 3 of module M00007.
(12) D-Ribose 5-phosphate <=> D-Ribulose 5-phosphate. Reaction R01056 (rplB), as in step 5 of module M00007.
(13) From the product of step 11: D-Xylulose 5-phosphate <=> D-Ribulose 5-phosphate. Reaction R01529 (B2904_orf1624), as in step 4 of module M00007.
(14) D-Ribulose 5-phosphate <=> D-Ribulose 1,5-bisphosphate. Reaction R01523. No gene is listed for this step.

Pentose phosphate pathway (Pentose phosphate cycle) (module M00004, partly present):
(1) beta-D-Glucose 6-phosphate <=> D-Glucono-1,5-lactone 6-phosphate. Reaction R02736 or R10907. No gene is listed for this step.
(2) D-Glucono-1,5-lactone 6-phosphate <=> 6-Phospho-D-gluconate. Reaction R02035. No gene is listed for this step.
(3) 6-Phospho-D-gluconate <=> D-Ribulose 5-phosphate. Reaction R01528 or R10221. No gene is listed for this step.
(4) D-Ribulose 5-phosphate <=> D-Xylulose 5-phosphate. Reaction R01529 (B2904_orf1624), as in step 4 of module M00007.
(5) From the product of step 3: D-Ribulose 5-phosphate <=> D-Ribose 5-phosphate. Reaction R01056 (rplB), as in step 5 of module M00007.
(6) D-Ribose 5-phosphate + D-Xylulose 5-phosphate <=> Sedoheptulose 7-phosphate + D-Glyceraldehyde 3-phosphate. Reaction R01641 (B2904_orf252, B2904_orf253), as in step 3 of module M00007.
(7) Sedoheptulose 7-phosphate + D-Glyceraldehyde 3-phosphate <=> D-Erythrose 4-phosphate + D-Fructose 6-phosphate. Reaction R08575 (tal), as in step 2 of module M00007.
(8) D-Erythrose 4-phosphate + D-Xylulose 5-phosphate <=> D-Fructose 6-phosphate + D-Glyceraldehyde 3-phosphate. Reaction R01067 (B2904_orf252, B2904_orf253), as in step 1 of module M00007.
(9) D-Fructose 6-phosphate <=> alpha-D-Glucose 6-phosphate. alpha-D-Glucose 6-phosphate <=> D-Fructose 6-phosphate (R13199, EC 5.3.1.9). Catalysed by glucose-6-phosphate isomerase: pgi (B2904_orf1844).
(10) alpha-D-Glucose 6-phosphate <=> beta-D-Glucose 6-phosphate (R02739, EC 5.3.1.9). Catalysed by glucose-6-phosphate isomerase: pgi.

Semi-phosphorylative Entner-Doudoroff pathway, gluconate => glycerate-3P (module M00308, partly present):
(1) D-Gluconic acid <=> 2-Dehydro-3-deoxy-D-gluconate. Reaction R01538. No gene is listed for this step.
(2) 2-Dehydro-3-deoxy-D-gluconate <=> 2-Dehydro-3-deoxy-6-phospho-D-gluconate. ATP + 2-Dehydro-3-deoxy-D-gluconate <=> ADP + 2-Dehydro-3-deoxy-6-phospho-D-gluconate (R01541, EC 2.7.1.45). Catalysed by 2-dehydro-3-deoxygluconokinase: pfkB (B2904_orf899).
(3) 2-Dehydro-3-deoxy-6-phospho-D-gluconate <=> D-Glyceraldehyde 3-phosphate + Pyruvate (R05605, EC 4.1.2.14). Catalysed by 2-dehydro-3-deoxyphosphogluconate aldolase / (4S)-4-hydroxy-2-oxoglutarate aldolase: B2904_orf912.
(4) D-Glyceraldehyde 3-phosphate <=> 3-Phospho-D-glyceroyl phosphate. Reaction R01061 (B2904_orf988), as in step 3 of module M00165.
(5) 3-Phospho-D-glyceroyl phosphate <=> 3-Phospho-D-glycerate. Reaction R01512 (pgk), as in step 2 of module M00165.

Further reactions:
* Fumarate <=> (S)-Malate. (S)-Malate <=> Fumarate + H2O (R01082, EC 4.2.1.2). Catalysed by fumarate hydratase subunit alpha: fumA (B2904_orf51); fumarate hydratase subunit beta: fumA (B2904_orf52).
* Acetoacetyl-CoA <=> Acetyl-CoA. 2 Acetyl-CoA <=> CoA + Acetoacetyl-CoA (R00238, EC 2.3.1.9). Catalysed by acetyl-CoA C-acetyltransferase: B2904_orf2086, B2904_orf2432.
* Acetaldehyde <=> Acetyl-CoA. Acetaldehyde + CoA + NAD+ <=> Acetyl-CoA + NADH + H+ (R00228, EC 1.2.1.10). Catalysed by acetaldehyde dehydrogenase / alcohol dehydrogenase: B2904_orf2245.
* Acetyl-CoA <=> Pyruvate. 2 Reduced ferredoxin + Acetyl-CoA + CO2 + 2 H+ <=> 2 Oxidized ferredoxin + Pyruvate + CoA (R01196, EC 1.2.7.1, 1.2.7.11). Catalysed by pyruvate ferredoxin oxidoreductase alpha subunit: B2904_orf429; pyruvate ferredoxin oxidoreductase gamma subunit: B2904_orf428; 2-oxoglutarate/2-oxoacid ferredoxin oxidoreductase subunit alpha: B2904_orf2456; 2-oxoglutarate/2-oxoacid ferredoxin oxidoreductase subunit beta: B2904_orf2455.
* Pyruvate <=> Oxaloacetate. ATP + Pyruvate + HCO3- <=> ADP + Orthophosphate + Oxaloacetate (R00344, EC 6.4.1.1). Catalysed by pyruvate carboxylase subunit B: B2904_orf1329.
* Succinyl-CoA <=> 2-Oxoglutarate. 2 Reduced ferredoxin + Succinyl-CoA + CO2 + 2 H+ <=> 2 Oxidized ferredoxin + 2-Oxoglutarate + CoA (R01197, EC 1.2.7.11, 1.2.7.3). Catalysed by 2-oxoglutarate/2-oxoacid ferredoxin oxidoreductase subunit alpha: B2904_orf2456; 2-oxoglutarate/2-oxoacid ferredoxin oxidoreductase subunit beta: B2904_orf2455; 2-oxoglutarate ferredoxin oxidoreductase subunit delta: B2904_orf2457; 2-oxoglutarate ferredoxin oxidoreductase subunit gamma: B2904_orf2454.
* 2-Oxoglutarate <=> Isocitrate. Isocitrate + NADP+ <=> 2-Oxoglutarate + CO2 + NADPH + H+ (R00267, EC 1.1.1.42). Catalysed by isocitrate dehydrogenase: B2904_orf1033.
* Isocitrate <=> cis-Aconitate. Isocitrate <=> cis-Aconitate + H2O (R01900, EC 4.2.1.3). Catalysed by aconitate hydratase A / 2-methylisocitrate dehydratase: B2904_orf1032.
* cis-Aconitate <=> Citrate. Citrate <=> cis-Aconitate + H2O (R01325, EC 4.2.1.3). Catalysed by aconitate hydratase A / 2-methylisocitrate dehydratase: B2904_orf1032.
* (R)-3-Hydroxybutanoyl-CoA <=> Crotonoyl-CoA. (R)-3-Hydroxybutanoyl-CoA <=> Crotonoyl-CoA + H2O (R03027, EC 4.2.1.55). Catalysed by 3-hydroxybutyryl-CoA dehydratase: B2904_orf308.
* Oxaloacetate + Acetyl-CoA <=> Citrate. Citrate + CoA <=> Acetyl-CoA + H2O + Oxaloacetate (R00351, EC 2.3.3.5). Catalysed by 2-methylcitrate synthase: B2904_orf1034.
* Isocitrate <=> Oxalosuccinate. Isocitrate + NADP+ <=> Oxalosuccinate + NADPH + H+ (R01899, EC 1.1.1.42). Catalysed by isocitrate dehydrogenase: B2904_orf1033.
* Oxalosuccinate <=> 2-Oxoglutarate. Oxalosuccinate <=> 2-Oxoglutarate + CO2 (R00268, EC 1.1.1.42). Catalysed by isocitrate dehydrogenase: B2904_orf1033.
* 2-Oxoglutarate <=> L-Glutamate. L-Glutamate + NADP+ + H2O <=> 2-Oxoglutarate + Ammonia + NADPH + H+ (R00248, EC 1.4.1.13, 1.4.1.4). Catalysed by glutamate dehydrogenase (NADP+): B2904_orf93; glutamate synthase (NADPH) small chain: B2904_orf947.
* Glycine <=> L-Serine. 5,10-Methylenetetrahydrofolate + Glycine + H2O <=> Tetrahydrofolate + L-Serine (R00945, EC 2.1.2.1). Catalysed by glycine hydroxymethyltransferase: glyA (B2904_orf2450).
* D-Glycerate <=> 2-Phospho-D-glycerate. D-Glycerate + ATP <=> 2-Phospho-D-glycerate + ADP (R08572, EC 2.7.1.165). Catalysed by glycerate 2-kinase: B2904_orf734.
* 2-Phospho-D-glycerate <=> Phosphoenolpyruvate. 2-Phospho-D-glycerate <=> Phosphoenolpyruvate + H2O (R00658, EC 4.2.1.11). Catalysed by enolase 1/2/3: B2904_orf2242.
* (3S)-3-Hydroxyadipyl-CoA <=> 3-Oxoadipyl-CoA. (3S)-3-Hydroxyadipyl-CoA + NAD+ <=> 3-Oxoadipyl-CoA + NADH + H+ (R06941, EC 1.1.1.157). Catalysed by 3-hydroxybutyryl-CoA dehydrogenase: B2904_orf2084.
* Formate + Tetrahydrofolate <=> 10-Formyltetrahydrofolate. Tetrahydrofolate + Formate + ATP <=> ADP + Orthophosphate + 10-Formyltetrahydrofolate (R00943, EC 6.3.4.3). Catalysed by formate--tetrahydrofolate ligase: B2904_orf2222.
* 10-Formyltetrahydrofolate <=> 5,10-Methenyltetrahydrofolate. 5,10-Methenyltetrahydrofolate + H2O <=> 10-Formyltetrahydrofolate + H+ (R01655, EC 3.5.4.9). Catalysed by methylenetetrahydrofolate dehydrogenase (NADP+) / methenyltetrahydrofolate cyclohydrolase: folD (B2904_orf21).
* 5,10-Methenyltetrahydrofolate <=> 5,10-Methylenetetrahydrofolate. 5,10-Methylenetetrahydrofolate + NADP+ <=> 5,10-Methenyltetrahydrofolate + NADPH (R01220, EC 1.5.1.5). Catalysed by methylenetetrahydrofolate dehydrogenase (NADP+) / methenyltetrahydrofolate cyclohydrolase: folD.
* Fumarate <=> Succinate. Fumarate + Coenzyme M + Coenzyme B <=> Succinate + Coenzyme M 7-mercaptoheptanoylthreonine-phosphate heterodisulfide (R10660, EC 1.3.4.1). Catalysed by fumarate reductase (CoM/CoB) subunit A: B2904_orf1096; fumarate reductase (CoM/CoB) subunit B: B2904_orf718.
* L-Aspartate <=> 4-Phospho-L-aspartate. ATP + L-Aspartate <=> ADP + 4-Phospho-L-aspartate (R00480, EC 2.7.2.4). Catalysed by aspartate kinase: B2904_orf422.
* 4-Phospho-L-aspartate <=> L-Aspartate 4-semialdehyde. L-Aspartate 4-semialdehyde + Orthophosphate + NADP+ <=> 4-Phospho-L-aspartate + NADPH + H+ (R02291, EC 1.2.1.11). Catalysed by aspartate-semialdehyde dehydrogenase: asd (B2904_orf2636).
* D-Galacturonate <=> D-Tagaturonate (R01983, EC 5.3.1.12). Catalysed by glucuronate isomerase: B2904_orf911.
* D-Fructose 6-phosphate <=> D-Fructose 1,6-bisphosphate. ATP + D-Fructose 6-phosphate <=> ADP + D-Fructose 1,6-bisphosphate (R00756, EC 2.7.1.11). Catalysed by 6-phosphofructokinase 1: pfkA (B2904_orf467).
* (Z)-But-2-ene-1,2,3-tricarboxylate <=> (2S,3R)-3-Hydroxybutane-1,2,3-tricarboxylate. (2S,3R)-3-Hydroxybutane-1,2,3-tricarboxylate <=> (Z)-But-2-ene-1,2,3-tricarboxylate + H2O (R04425, EC 4.2.1.99). Catalysed by aconitate hydratase A / 2-methylisocitrate dehydratase: B2904_orf1032.
* Acetaldehyde <=> Acetate. Acetaldehyde + NAD+ + H2O <=> Acetate + NADH + H+ (R00710, EC 1.2.1.3). Catalysed by aldehyde dehydrogenase (NAD+): ywdH (B2904_orf1130).
* Ethylene glycol <=> Glycolaldehyde. Ethylene glycol + NAD+ <=> Glycolaldehyde + NADH + H+ (R01781, EC 1.1.1.77). Catalysed by lactaldehyde reductase: B2904_orf1430.
* Pyruvate <=> Phosphoenolpyruvate. ATP + Pyruvate <=> ADP + Phosphoenolpyruvate (R00200, EC 2.7.1.40). Catalysed by pyruvate kinase: pyk (B2904_orf837).
* (S)-3-Hydroxybutanoyl-CoA <=> Acetoacetyl-CoA. (S)-3-Hydroxybutanoyl-CoA + NADP+ <=> Acetoacetyl-CoA + NADPH + H+ (R01976, EC 1.1.1.157). Catalysed by 3-hydroxybutyryl-CoA dehydrogenase: B2904_orf2084.
* Oxaloacetate <=> Phosphoenolpyruvate. GTP + Oxaloacetate <=> GDP + Phosphoenolpyruvate + CO2 (R00431, EC 4.1.1.32). Catalysed by phosphoenolpyruvate carboxykinase (GTP): B2904_orf1815.
* Oxaloacetate <=> Phosphoenolpyruvate. ITP + Oxaloacetate <=> IDP + Phosphoenolpyruvate + CO2 (R00726, EC 4.1.1.32). Catalysed by phosphoenolpyruvate carboxykinase (GTP): B2904_orf1815.
* L-Glutamate <=> L-Glutamine. 2 L-Glutamate + NADP+ <=> L-Glutamine + 2-Oxoglutarate + NADPH + H+ (R00114, EC 1.4.1.13). Catalysed by glutamate synthase (NADPH) small chain: B2904_orf947.
* 3-Phospho-D-glycerate <=> 3-Phosphonooxypyruvate. 3-Phospho-D-glycerate + NAD+ <=> 3-Phosphonooxypyruvate + NADH + H+ (R01513, EC 1.1.1.95). Catalysed by D-3-phosphoglycerate dehydrogenase / 2-oxoglutarate reductase: serA (B2904_orf1682).
* D-Ribose 5-phosphate <=> 5-Phospho-alpha-D-ribose 1-diphosphate. ATP + D-Ribose 5-phosphate <=> AMP + 5-Phospho-alpha-D-ribose 1-diphosphate (R01049, EC 2.7.6.1). Catalysed by ribose-phosphate pyrophosphokinase: B2904_orf1928.
* Glutaconyl-1-CoA <=> Crotonoyl-CoA. Glutaconyl-1-CoA <=> Crotonoyl-CoA + CO2 (R03028, EC 1.3.8.6, 7.2.4.5). Catalysed by carboxybiotin decarboxylase: B2904_orf1328, B2904_orf368; glutaconyl-CoA/methylmalonyl-CoA decarboxylase subunit gamma: accB (B2904_orf367); glutaconyl-CoA/methylmalonyl-CoA decarboxylase subunit delta: B2904_orf366.
* L-Serine <=> O-Acetyl-L-serine. L-Serine + Acetyl-CoA <=> O-Acetyl-L-serine + CoA (R00586, EC 2.3.1.30). Catalysed by serine O-acetyltransferase: B2904_orf1549.
* Hydrogen sulfide + O-Acetyl-L-serine <=> Acetate + L-Cysteine. O-Acetyl-L-serine + Hydrogen sulfide <=> L-Cysteine + Acetate (R00897, EC 2.5.1.47). Catalysed by cysteine synthase: B2904_orf1550.
* L-Serine <=> 5,10-Methylenetetrahydromethanopterin. L-Serine + 5,6,7,8-Tetrahydromethanopterin <=> 5,10-Methylenetetrahydromethanopterin + Glycine + H2O (R09099, EC 2.1.2.1). Catalysed by glycine hydroxymethyltransferase: glyA.
* 2-Phospho-D-glycerate <=> 3-Phospho-D-glycerate (R01518, EC 5.4.2.11). Catalysed by 2,3-bisphosphoglycerate-dependent phosphoglycerate mutase: B2904_orf376.
* alpha-D-Glucose 6-phosphate <=> beta-D-Fructose 6-phosphate (R02740, EC 5.3.1.9). Catalysed by glucose-6-phosphate isomerase: pgi.
* L-Aspartate 4-semialdehyde <=> (2S,4S)-4-Hydroxy-2,3,4,5-tetrahydrodipicolinate. L-Aspartate 4-semialdehyde + Pyruvate <=> (2S,4S)-4-Hydroxy-2,3,4,5-tetrahydrodipicolinate + H2O (R10147, EC 4.3.3.7). Catalysed by 4-hydroxy-tetrahydrodipicolinate synthase: B2904_orf1341.
* Ammonia <=> L-Glutamine. ATP + L-Glutamate + Ammonia <=> ADP + Orthophosphate + L-Glutamine (R00253, EC 6.3.1.2). Catalysed by glutamine synthetase: B2904_orf1378.
* 3'-Phosphoadenylyl sulfate <=> Adenylyl sulfate. 3'-Phosphoadenylyl sulfate + H2O <=> Adenylyl sulfate + Orthophosphate (R00508, EC 3.1.3.7). Catalysed by bifunctional oligoribonuclease and PAP phosphatase NrnA: B2904_orf1700.
* Hydrogen sulfide <=> Sulfur. Hydrogen sulfide + NAD+ <=> Sulfur + NADH + H+ (R10419, EC 1.8.1.18). Catalysed by CoA-dependent NAD(P)H sulfur oxidoreductase: nox (B2904_orf2348).
* Hydrogen sulfide <=> Sulfur. Hydrogen sulfide + NADP+ <=> Sulfur + NADPH + H+ (R10438, EC 1.8.1.18). Catalysed by CoA-dependent NAD(P)H sulfur oxidoreductase: nox.
* Thiosulfate <=> Sulfite. Thiosulfate + Cyanide ion <=> Sulfite + Thiocyanate (R01931, EC 2.8.1.1). Catalysed by thiosulfate sulfurtransferase: B2904_orf1574, B2904_orf711.
* Carbamoyl phosphate <=> Ammonia + CO2. ATP + Ammonia + HCO3- <=> ADP + Carbamoyl phosphate + H2O (R00150, EC 2.7.2.2). Catalysed by carbamate kinase: arcC (B2904_orf2100).
* UDP-glucose <=> UDP-glucuronate. UDP-glucose + H2O + 2 NAD+ <=> UDP-glucuronate + 2 NADH + 2 H+ (R00286, EC 1.1.1.22). Catalysed by UDPglucose 6-dehydrogenase: ugd (B2904_orf1655).
* O-Phospho-L-serine <=> L-Serine. O-Phospho-L-serine + H2O <=> L-Serine + Orthophosphate (R00582, EC 3.1.3.3). Catalysed by phosphoserine phosphatase: B2904_orf1683.
* Ethanol <=> Acetaldehyde. Ethanol + NADP+ <=> Acetaldehyde + NADPH + H+ (R00746, EC 1.1.1.2). Catalysed by alcohol dehydrogenase (NADP+): adh (B2904_orf2135), B2904_orf897.
* Ethanol <=> Acetaldehyde. Ethanol + NAD+ <=> Acetaldehyde + NADH + H+ (R00754, EC 1.1.1.1). Catalysed by acetaldehyde dehydrogenase / alcohol dehydrogenase: B2904_orf2245.
* D-Fructose 1-phosphate <=> Glycerone phosphate. D-Fructose 1-phosphate <=> Glycerone phosphate + D-Glyceraldehyde (R02568, EC 4.1.2.13). Catalysed by fructose-bisphosphate aldolase, class II: B2904_orf2361, fbaA.
* alpha-D-Glucose <=> beta-D-Glucose (R01602, EC 5.1.3.3). Catalysed by aldose 1-epimerase: B2904_orf1870, B2904_orf2044.
* beta-D-Glucose <=> beta-D-Glucose 6-phosphate. ATP + beta-D-Glucose <=> ADP + beta-D-Glucose 6-phosphate (R01600, EC 2.7.1.2). Catalysed by glucokinase: B2904_orf2275.
* alpha-D-Glucose <=> alpha-D-Glucose 6-phosphate. ATP + alpha-D-Glucose <=> ADP + alpha-D-Glucose 6-phosphate (R01786, EC 2.7.1.2). Catalysed by glucokinase: B2904_orf2275.
* D-Glucose 1-phosphate <=> alpha-D-Glucose 6-phosphate (R00959, EC 5.4.2.2). Catalysed by phosphoglucomutase: B2904_orf2626.
* Butanal <=> Butanoyl-CoA. Butanal + CoA + NAD+ <=> Butanoyl-CoA + NADH + H+ (R01172, EC 1.2.1.10). Catalysed by acetaldehyde dehydrogenase / alcohol dehydrogenase: B2904_orf2245.
* Butanoyl-CoA <=> Crotonoyl-CoA. Butanoyl-CoA + NAD+ <=> Crotonoyl-CoA + NADH + H+ (R01171, EC 1.3.1.44). Catalysed by enoyl-[acyl-carrier protein] reductase / trans-2-enoyl-CoA reductase (NAD+): B2904_orf534.
* Butanoyl-CoA <=> Crotonoyl-CoA. Butanoyl-CoA + FAD <=> FADH2 + Crotonoyl-CoA (R01175, EC 1.3.8.1). Catalysed by butyryl-CoA dehydrogenase: B2904_orf307.
* Benzoyl phosphate <=> Benzoate. Benzoyl phosphate + H2O <=> Benzoate + Orthophosphate (R01421, EC 3.6.1.7). Catalysed by acylphosphatase: acyP (B2904_orf1352).
* D-Glucuronate <=> D-Fructuronate (R01482, EC 5.3.1.12). Catalysed by glucuronate isomerase: B2904_orf911.
* L-Homoserine <=> O-Phospho-L-homoserine. ATP + L-Homoserine <=> ADP + O-Phospho-L-homoserine (R01771, EC 2.7.1.39). Catalysed by homoserine kinase: B2904_orf1560.
* O-Phospho-L-homoserine <=> L-Threonine. O-Phospho-L-homoserine + H2O <=> L-Threonine + Orthophosphate (R01466, EC 4.2.3.1). Catalysed by threonine synthase: B2904_orf1561.
* L-Threonine <=> Glycine. L-Threonine <=> Glycine + Acetaldehyde (R00751, EC 4.1.2.48). Catalysed by threonine aldolase: B2904_orf2409.
* L-Homoserine <=> L-Aspartate 4-semialdehyde. L-Homoserine + NAD+ <=> L-Aspartate 4-semialdehyde + NADH + H+ (R01773, EC 1.1.1.3). Catalysed by homoserine dehydrogenase: B2904_orf1345.
* L-Homoserine <=> L-Aspartate 4-semialdehyde. L-Homoserine + NADP+ <=> L-Aspartate 4-semialdehyde + NADPH + H+ (R01775, EC 1.1.1.3). Catalysed by homoserine dehydrogenase: B2904_orf1345.
* L-Homoserine <=> O-Succinyl-L-homoserine. Succinyl-CoA + L-Homoserine <=> CoA + O-Succinyl-L-homoserine (R01777, EC 2.3.1.46). Catalysed by homoserine O-acetyltransferase/O-succinyltransferase: B2904_orf2283.
* L-Rhamnulose <=> L-Rhamnulose 1-phosphate. ATP + L-Rhamnulose <=> ADP + L-Rhamnulose 1-phosphate (R03014, EC 2.7.1.5). Catalysed by rhamnulokinase: B2904_orf1428.
* (S)-Lactate <=> Pyruvate. (S)-Lactate + NAD+ <=> Pyruvate + NADH + H+ (R00703, EC 1.1.1.27). Catalysed by L-lactate dehydrogenase: B2904_orf1170.
* D-Mannonate <=> D-Fructuronate. D-Mannonate + NAD+ <=> D-Fructuronate + NADH + H+ (R02454, EC 1.1.1.57). Catalysed by fructuronate reductase: mtlD1 (B2904_orf909).
* LL-2,6-Diaminoheptanedioate <=> meso-2,6-Diaminoheptanedioate (R02735, EC 5.1.1.7). Catalysed by diaminopimelate epimerase: B2904_orf1517.
* meso-2,6-Diaminoheptanedioate <=> L-Lysine. meso-2,6-Diaminoheptanedioate <=> L-Lysine + CO2 (R00451, EC 4.1.1.20). Catalysed by diaminopimelate decarboxylase: B2904_orf1440.
* L-Fucose <=> L-Fuculose (R03163, EC 5.3.1.25, 5.3.1.3). Catalysed by L-fucose/D-arabinose isomerase: B2904_orf1424.
* L-Fuculose 1-phosphate <=> (S)-Lactaldehyde + Glycerone phosphate. L-Fuculose 1-phosphate <=> Glycerone phosphate + (S)-Lactaldehyde (R02262, EC 4.1.2.17). Catalysed by L-fuculose-phosphate aldolase: B2904_orf1429.
* D-Fructose <=> D-Fructose 1-phosphate. Protein N(pi)-phospho-L-histidine + D-Fructose <=> Protein histidine + D-Fructose 1-phosphate (R03232, EC 2.7.1.202). Catalysed by fructose PTS system EIIA component: B2904_orf264; fructose PTS system EIIBC or EIIC component: fruA (B2904_orf263).
* 2-Carboxy-2,5-dihydro-5-oxofuran-2-acetate <=> 2-Oxo-2,3-dihydrofuran-5-acetate. 2-Carboxy-2,5-dihydro-5-oxofuran-2-acetate <=> 2-Oxo-2,3-dihydrofuran-5-acetate + CO2 (R03470, EC 4.1.1.44). Catalysed by 4-carboxymuconolactone decarboxylase: B2904_orf755.
* D-Allose 6-phosphate <=> D-Allulose 6-phosphate (R09030, EC 5.3.1.6). Catalysed by ribose 5-phosphate isomerase B: rplB.
* 2,3,4,5-Tetrahydrodipicolinate <=> (2S,4S)-4-Hydroxy-2,3,4,5-tetrahydrodipicolinate. 2,3,4,5-Tetrahydrodipicolinate + NAD+ + H2O <=> (2S,4S)-4-Hydroxy-2,3,4,5-tetrahydrodipicolinate + NADH + H+ (R04198, EC 1.17.1.8). Catalysed by 4-hydroxy-tetrahydrodipicolinate reductase: B2904_orf1340.
* 2,3,4,5-Tetrahydrodipicolinate <=> (2S,4S)-4-Hydroxy-2,3,4,5-tetrahydrodipicolinate. 2,3,4,5-Tetrahydrodipicolinate + NADP+ + H2O <=> (2S,4S)-4-Hydroxy-2,3,4,5-tetrahydrodipicolinate + NADPH + H+ (R04199, EC 1.17.1.8). Catalysed by 4-hydroxy-tetrahydrodipicolinate reductase: B2904_orf1340.
* N-Succinyl-LL-2,6-diaminoheptanedioate <=> N-Succinyl-2-L-amino-6-oxoheptanedioate. N-Succinyl-LL-2,6-diaminoheptanedioate + 2-Oxoglutarate <=> N-Succinyl-2-L-amino-6-oxoheptanedioate + L-Glutamate (R04475, EC 2.6.1.17). Catalysed by acetylornithine/N-succinyldiaminopimelate aminotransferase: argD (B2904_orf1608).
* Chloroacetaldehyde <=> Chloroacetic acid. Chloroacetaldehyde + NAD+ + H2O <=> Chloroacetic acid + NADH + H+ (R05286, EC 1.2.1.3). Catalysed by aldehyde dehydrogenase (NAD+): ywdH.
* trans-3-Chloro-2-propene-1-ol <=> trans-3-Chloroallyl aldehyde. trans-3-Chloro-2-propene-1-ol + NAD+ <=> trans-3-Chloroallyl aldehyde + NADH + H+ (R05233, EC 1.1.1.1). Catalysed by acetaldehyde dehydrogenase / alcohol dehydrogenase: B2904_orf2245.
* trans-3-Chloroallyl aldehyde <=> trans-3-Chloroacrylic acid. trans-3-Chloroallyl aldehyde + H2O <=> trans-3-Chloroacrylic acid + 2 H+ (R05237, EC 1.2.1.3). Catalysed by aldehyde dehydrogenase (NAD+): ywdH.
* cis-3-Chloro-2-propene-1-ol <=> cis-3-Chloroallyl aldehyde. cis-3-Chloro-2-propene-1-ol + NAD+ <=> cis-3-Chloroallyl aldehyde + NADH + H+ (R05234, EC 1.1.1.1). Catalysed by acetaldehyde dehydrogenase / alcohol dehydrogenase: B2904_orf2245.
* cis-3-Chloroallyl aldehyde <=> cis-3-Chloroacrylic acid. cis-3-Chloroallyl aldehyde + H2O <=> cis-3-Chloroacrylic acid + 2 H+ (R05238, EC 1.2.1.3). Catalysed by aldehyde dehydrogenase (NAD+): ywdH.
* D-Mannonate <=> 2-Dehydro-3-deoxy-D-gluconate. D-Mannonate <=> 2-Dehydro-3-deoxy-D-gluconate + H2O (R05606, EC 4.2.1.8). Catalysed by mannonate dehydratase: B2904_orf910.
* 1-Hydroxymethylnaphthalene <=> 1-Naphthaldehyde. 1-Hydroxymethylnaphthalene + NAD+ <=> 1-Naphthaldehyde + NADH + H+ (R06917, EC 1.1.1.1). Catalysed by acetaldehyde dehydrogenase / alcohol dehydrogenase: B2904_orf2245.
* (2-Naphthyl)methanol <=> 2-Naphthaldehyde. (2-Naphthyl)methanol + NAD+ <=> 2-Naphthaldehyde + NADH + H+ (R06927, EC 1.1.1.1). Catalysed by acetaldehyde dehydrogenase / alcohol dehydrogenase: B2904_orf2245.
* 2,4-Diamino-6-nitrotoluene <=> 2,4-Diamino-6-hydroxylaminotoluene (R08034, EC 1.2.7.1). Catalysed by pyruvate ferredoxin oxidoreductase alpha subunit: B2904_orf429; pyruvate ferredoxin oxidoreductase gamma subunit: B2904_orf428.

Other genes on the map:
* B2904_orf1423: transport protein [K02431; EC 5.1.3.29]

Modules complete in this genome:
* Pentose phosphate pathway, non-oxidative phase, fructose-6P => ribose-5P (M00007)
* Ascorbate degradation, ascorbate => D-xylulose-5P (M00550)
* Phosphate acetyltransferase-acetate kinase pathway, acetyl-CoA => acetate (M00579)
* CAM (Crassulacean acid metabolism), light (M00169)
* Sulfur reduction, sulfur => sulfide (M00986)
